1262826.0 (lanl/friendlyNets): ubiquinol-8 biosynthesis (eukaryotic)
Organism: Clostridium sp. CAG:594
3 reactions.
The model file names no subsystems; reactions are grouped by the subsystem or pathway that their identifiers have in BiGG, VMH, KEGG or MetaCyc, so a group may be only a fragment of its pathway.

1. RXN-9277 (rxn25474_c0), EC 1.14.13.-
   NADPH + O2 + H+ + 3-Octaprenyl-4-hydroxybenzoate => 3,4-dihydroxy-5-all-trans-octaprenylbenzoate + H2O + NADP  (cytosol)

2. 3-octaprenyl-4,5-dihydroxybenzoate methyltransferase (rxn22114_c0), EC 2.1.1.114
   S-Adenosyl-L-methionine + 3,4-dihydroxy-5-all-trans-octaprenylbenzoate => S-Adenosyl-homocysteine + H+ + 3-(3,7,11,15,19,23-octamethyltetracosa-2,6,10,14,18,22-hexaenyl) -4-hydroxy-5-methoxy-benzoic acid  (cytosol)

3. RXN-9283 (rxn25479_c0), EC 4.1.1.-
   3-(3,7,11,15,19,23-octamethyltetracosa-2,6,10,14,18,22-hexaenyl) -4-hydroxy-5-methoxy-benzoic acid + H+ => CO2 + 2-Octaprenyl-6-methoxyphenol  (cytosol)